One subsystem of P2_G8 (Mvgnu/glyclact), a genome-scale metabolic model of an organism or community that the file does not name: 4 reactions and 2 genes.
The model file names no subsystems; reactions are grouped by the subsystem or pathway that their identifiers have in BiGG, VMH, KEGG or MetaCyc, so a group may be only a fragment of its pathway.

- Coenzyme A + R Mevalonate + 2 Nicotinamide adenine dinucleotide phosphate ⇌ 2 H+ + Hydroxymethylglutaryl CoA + 2 Nicotinamide adenine dinucleotide phosphate - reduced in the cytosol. Hydroxymethylglutaryl CoA reductase (EC 1.1.1.34), encoded by MBJDDIIC_01915. MetaNetX MNXR100659.
- ATP + R Mevalonate → R 5 Phosphomevalonate + ADP + H+ in the cytosol. Mevalonate kinase  atp (EC 2.7.1.36), no gene assigned. Rhea 17065, 17066; KEGG R02245; MetaNetX MNXR101495.
- R 5 Phosphomevalonate + ATP → R 5 Diphosphomevalonate + ADP in the cytosol. Phosphomevalonate kinase (EC 2.7.4.2), no gene assigned. Rhea 16341, 16342; KEGG R03245; MetaNetX MNXR103043.
- R 5 Diphosphomevalonate + ATP → ADP + CO2 + Isopentenyl diphosphate + Phosphate in the cytosol. Diphosphomevalonate decarboxylase (EC 4.1.1.33), encoded by MBJDDIIC_00579. Rhea 23732, 23733; KEGG R01121; MetaNetX MNXR97776.

Genes: MBJDDIIC_00579, MBJDDIIC_01915

Subsystem: Sterol Biosynthesis